KBase model GCF_001421015.2: D-Glutamine and D-glutamate metabolism
Organism: Paenibacillus bovis
3 reactions and 3 genes.
The model file names no subsystems; reactions are grouped by the subsystem or pathway that their identifiers have in BiGG, VMH, KEGG or MetaCyc, so a group may be only a fragment of its pathway.

- ATP + L-Alanine + UDP-MurNAc => ADP + Phosphate + H+ + UDP-N-acetylmuramoyl-L-alanine in the cytosol. UDP-N-acetylmuramate:L-alanine ligase (ADP-forming) (EC 6.3.2.8), encoded by AR543_RS20115.
- ATP + D-Glutamate + UDP-N-acetylmuramoyl-L-alanine => ADP + Phosphate + H+ + UDP-N-acetylmuramoyl-L-alanyl-D-glutamate in the cytosol. UDP-N-acetylmuramoyl-L-alanine:D-glutamate ligase(ADP-forming) (EC 6.3.2.9), encoded by AR543_RS17995.
- L-Glutamate <=> D-Glutamate in the cytosol. glutamate racemase (EC 5.1.1.3), encoded by AR543_RS17795.